KBase model GCF_000026125.1: Oxidative Phosphorylation
Organism: Herminiimonas arsenicoxydans
18 reactions and 31 genes.
The model file names no subsystems; reactions are grouped by the subsystem or pathway that their identifiers have in BiGG, VMH, KEGG or MetaCyc, so a group may be only a fragment of its pathway.

reaction | equation | compartment | EC | gene rule | PMID
hydrogenase (ubiquinone-8: 2 protons) | 2 H+ [cytosol] + H2 [cytosol] + Ubiquinone-8 [cytosol] => 2 H+ [extracellular space] + Ubiquinol-8 [cytosol] | several | 1.18.99.1 | HEAR_RS06405 | -
succinate dehyrdogenase | FADH2 + Ubiquinone-8 => FAD + H+ + Ubiquinol-8 | cytosol | - | (HEAR_RS15590 and HEAR_RS08225 and HEAR_RS08220 and HEAR_RS15565) or (HEAR_RS15575 and HEAR_RS08235) or HEAR_RS08230 | -
NAD(P) transhydrogenase | NADH [cytosol] + NADP [cytosol] + 2 H+ [extracellular space] <=> NAD [cytosol] + NADPH [cytosol] + 2 H+ [cytosol] | several | 1.6.1.1 | HEAR_RS01530 and HEAR_RS01535 | -
lactate oxidation | L-Lactate + Ubiquinone-8 => Pyruvate + Ubiquinol-8 | cytosol | 1.1.2.3 | HEAR_RS07895 | -
formate dehydrogenase (quinone-8: 2 protons) | Formate [cytosol] + 3 H+ [cytosol] + Ubiquinone-8 [cytosol] => CO2 [cytosol] + 2 H+ [extracellular space] + Ubiquinol-8 [cytosol] | several | 1.2.2.1 | HEAR_RS06600 | -
Nitrate reductase (Ubiquinol-8) | 2 H+ [cytosol] + Nitrate [cytosol] + Ubiquinol-8 [cytosol] => H2O [cytosol] + 2 H+ [extracellular space] + Nitrite [cytosol] + Ubiquinone-8 [cytosol] | several | 1.7.99.4 | HEAR_RS15900 or (HEAR_RS07665 and HEAR_RS07670 and HEAR_RS07655 and HEAR_RS07660) | -
Nitrate reductase (Menaquinol-8) | 2 H+ [cytosol] + Nitrate [cytosol] + Menaquinol 8 [cytosol] <=> H2O [cytosol] + 2 H+ [extracellular space] + Nitrite [cytosol] + Menaquinone 8 [cytosol] | several | - | HEAR_RS01995 or HEAR_RS15900 or (HEAR_RS07665 and HEAR_RS07670 and HEAR_RS07655 and HEAR_RS07660) | -
Trimethylamine N-oxide reductase (menaquinol 8) | H+ + (CH3)3NO + Menaquinol 8 <=> H2O + (CH3)3N + Menaquinone 8 | cytosol | - | HEAR_RS15640 and HEAR_RS15635 and HEAR_RS15630 | -
Trimethylamine N-oxide reductase (demethylmenaquinol 8) | H+ + (CH3)3NO + 2-Demethylmenaquinol 8 <=> H2O + (CH3)3N + 2-Demethylmenaquinone 8 | cytosol | - | HEAR_RS15640 and HEAR_RS15630 and HEAR_RS15635 | -
quinone reductase | NADH + H+ + 2-Demethylmenaquinone 8 => NAD + 2-Demethylmenaquinol 8 | cytosol | 1.6.5.2, 1.6.5.3 | HEAR_RS09450 and HEAR_RS11700 | -
NADH dehydrogenase (demethylmenaquinone-8 & 2.8 protons) | NADH [cytosol] + 3.8 H+ [cytosol] + 2-Demethylmenaquinone 8 [cytosol] <=> NAD [cytosol] + 2.8 H+ [extracellular space] + 2-Demethylmenaquinol 8 [cytosol] | several | 1.6.5.3 | HEAR_RS10920 | -
Dimethyl sulfoxide reductase (Demethylmenaquinol 8) | DMSO + 2-Demethylmenaquinol 8 <=> H2O + Methyl sulfide + 2-Demethylmenaquinone 8 | cytosol | - | HEAR_RS15640 and HEAR_RS15635 and HEAR_RS15630 | -
Dimethyl sulfoxide reductase (Menaquinol 8) | DMSO + Menaquinol 8 <=> H2O + Methyl sulfide + Menaquinone 8 | cytosol | - | HEAR_RS15640 and HEAR_RS15635 and HEAR_RS15630 | -
NADH dehydrogenase (menaquinone-8 & 0 protons) | NADH + H+ + Menaquinone 8 => NAD + Menaquinol 8 | cytosol | 1.6.5.3 | HEAR_RS09450 and HEAR_RS11700 | -
cytochrome oxidase bd (menaquinol-8: 2 protons) | 0.5 O2 [cytosol] + 2 H+ [cytosol] + Menaquinol 8 [cytosol] => H2O [cytosol] + 2 H+ [extracellular space] + Menaquinone 8 [cytosol] | several | - | HEAR_RS14215 or HEAR_RS06405 or HEAR_RS14220 or HEAR_RS12575 or HEAR_RS06410 or (HEAR_RS15575 and HEAR_RS08235) or HEAR_RS12570 or HEAR_RS12580 | -
NADH dehydrogenase (menaquinone-8 & 2 protons) | NADH [cytosol] + 3 H+ [cytosol] + Menaquinone 8 [cytosol] => NAD [cytosol] + 2 H+ [extracellular space] + Menaquinol 8 [cytosol] | several | 1.6.5.3 | HEAR_RS10920 | -
glycerol-3-phosphate dehydrogenase (menaquinone-8) | Glycerol-3-phosphate + Menaquinone 8 => Glycerone-phosphate + Menaquinol 8 | cytosol | 1.1.99.5 | HEAR_RS15855 | -
L-Lactate dehydrogenase (menaquinone) | L-Lactate + Menaquinone 8 => Pyruvate + Menaquinol 8 | cytosol | 1.1.2.3 | HEAR_RS07895 | -